# Biosynthesis of nucleotide sugars - Wolbachia endosymbiont of Aedes albopictus
KEGG pathway weq01250
Organism: Wolbachia endosymbiont of Aedes albopictus (Prokaryotes > Bacteria > Alphaproteobacteria > Wolbachia)
The steps and any description are KEGG's general ones. This genome's genes are matched to them by orthology.
Class: Pathway map

UDP-MurNAc biosynthesis, Fru-6P => UDP-MurNAc (module M00995, partly present)
1) D-Fructose 6-phosphate => D-Glucosamine 6-phosphate. L-Glutamine + D-Fructose 6-phosphate <=> L-Glutamate + D-Glucosamine 6-phosphate (R00768, EC 2.6.1.16). Catalysed by glutamine---fructose-6-phosphate transaminase (isomerizing): glmS (NHG98_02775).
2) D-Glucosamine 6-phosphate => alpha-D-Glucosamine 1-phosphate. Reaction R02060. No gene is listed for this step.
3) alpha-D-Glucosamine 1-phosphate => N-Acetyl-alpha-D-glucosamine 1-phosphate. Acetyl-CoA + alpha-D-Glucosamine 1-phosphate <=> CoA + N-Acetyl-alpha-D-glucosamine 1-phosphate (R05332, EC 2.3.1.157). Catalysed by bifunctional UDP-N-acetylglucosamine pyrophosphorylase / glucosamine-1-phosphate N-acetyltransferase: glmU (NHG98_01680).
4) N-Acetyl-alpha-D-glucosamine 1-phosphate => UDP-N-acetyl-alpha-D-glucosamine. UTP + N-Acetyl-alpha-D-glucosamine 1-phosphate <=> Diphosphate + UDP-N-acetyl-alpha-D-glucosamine (R00416, EC 2.7.7.23). Catalysed by bifunctional UDP-N-acetylglucosamine pyrophosphorylase / glucosamine-1-phosphate N-acetyltransferase: glmU.
5) UDP-N-acetyl-alpha-D-glucosamine => UDP-N-acetyl-3-(1-carboxyvinyl)-D-glucosamine. Phosphoenolpyruvate + UDP-N-acetyl-alpha-D-glucosamine <=> UDP-N-acetyl-3-(1-carboxyvinyl)-D-glucosamine + Orthophosphate (R00660, EC 2.5.1.7). Catalysed by UDP-N-acetylglucosamine 1-carboxyvinyltransferase: murA (NHG98_00745).
6) UDP-N-acetyl-3-(1-carboxyvinyl)-D-glucosamine => UDP-N-acetylmuramate. UDP-N-acetylmuramate + NAD+ <=> UDP-N-acetyl-3-(1-carboxyvinyl)-D-glucosamine + NADH + H+ (R03191, EC 1.3.1.98). Catalysed by UDP-N-acetylmuramate dehydrogenase: murB (NHG98_02605). Alternatively: UDP-N-acetylmuramate + NADP+ <=> UDP-N-acetyl-3-(1-carboxyvinyl)-D-glucosamine + NADPH + H+ (R03192, EC 1.3.1.98). Catalysed by UDP-N-acetylmuramate dehydrogenase: murB.

Further reactions
* D-Mannose 6-phosphate <=> D-Mannose 1-phosphate (R01818, EC 5.4.2.8). Catalysed by phosphomannomutase: NHG98_02255.
